One subsystem of YH_bin_32_pep (JianfengLiu1/Biohydrogen_GEMs_iMeta), a genome-scale metabolic model of an organism or community that the file does not name: 18 reactions and 9 genes.
The model file names no subsystems; reactions are grouped by the subsystem or pathway that their identifiers have in BiGG, VMH, KEGG or MetaCyc, so a group may be only a fragment of its pathway.

- Hydrogen sulfide + O-Succinyl-L-homoserine ⇌ H+ + L-Homocysteine + Succinate in the cytosol. O-succinylhomoserine lyase (H2S) (EC 2.5.1.-, 2.5.1.48), encoded by YH_bin_32_GM002201.
- S-Adenosyl-L-homocysteine + H2O ⇌ Adenosine + L-Homocysteine in the cytosol. Adenosylhomocysteinase (EC 3.3.1.1), encoded by YH_bin_32_GM000144.
- S-Adenosyl-L-methionine + L-Homocysteine → S-Adenosyl-L-homocysteine + H+ + L-Methionine in the cytosol. Homocysteine S-methyltransferase (EC 2.1.1.10), encoded by YH_bin_32_GM002343.
- ATP + H2O + L-Methionine → S-Adenosyl-L-methionine + Phosphate + Diphosphate in the cytosol. Methionine adenosyltransferase (EC 2.5.1.6), encoded by YH_bin_32_GM001733.
- H2O + L-Methionine → 2-Oxobutanoate + Methanethiol + Ammonium in the cytosol. Methionine g lyase (EC 4.4.1.11), encoded by YH_bin_32_GM002201.
- O Acetyl L homoserine + Methanethiol → Acetate + H+ + L-Methionine in the cytosol. O acetylhomoserine  thiol  lyase (EC 2.5.1.49), encoded by YH_bin_32_GM001817.
- O Acetyl L homoserine + L-Cysteine ⇌ Acetate + L-Cystathionine + H+ in the cytosol. Metb1 (rev) (EC 2.5.1.48), encoded by YH_bin_32_GM002201.
- L-Cystathionine + H2O → 2-Oxobutanoate + L-Cysteine + Ammonium in the cytosol. Cystathionine g lyase (EC 4.4.1.1), encoded by YH_bin_32_GM002201.
- L-Cysteine + O-Succinyl-L-homoserine → L-Cystathionine + H+ + Succinate in the cytosol. O-succinylhomoserine lyase (L-cysteine) (EC 2.5.1.48), encoded by YH_bin_32_GM002201.
- L-Cystathionine + H2O → L-Homocysteine + Ammonium + Pyruvate in the cytosol. Cystathionine b-lyase (EC 4.4.1.8), encoded by YH_bin_32_GM002201.
- 5-Methyltetrahydrofolate + L-Homocysteine → H+ + L-Methionine + 5,6,7,8-Tetrahydrofolate in the cytosol. Methionine synthase (EC 2.1.1.13), encoded by YH_bin_32_GM000273 or YH_bin_32_GM002449 or YH_bin_32_GM002450.
- Hydrogen peroxide + L-Methionine → H2O + L-Methionine Sulfoxide in the cytosol. Methionine oxidation (spontaneous), spontaneous (no gene).
- L-Methionine Sulfoxide + Reduced thioredoxin → H2O + L-Methionine + Oxidized thioredoxin in the cytosol. L-methionine-S-oxide reductase (EC 1.8.4.13, 1.8.4.14), encoded by YH_bin_32_GM000208.
- Hydrogen peroxide + L-Methionine → H2O + L-methionine-R-sulfoxide in the cytosol. Methionine oxidation 2 (spontaneous), spontaneous (no gene).
- L-methionine-R-sulfoxide + Reduced thioredoxin → H2O + L-Methionine + Oxidized thioredoxin in the cytosol. L-methionine-R-sulfoxide reductase (EC 1.8.4.14), encoded by YH_bin_32_GM000208.
- H2O + O-Succinyl-L-homoserine → 2-Oxobutanoate + H+ + Ammonium + Succinate in the cytosol. O succinylhomoserine lyase  elimination   reversible (EC 2.5.1.48, 4.2.99.9), encoded by YH_bin_32_GM002201.
- Acetyl-CoA + L-Homoserine ⇌ O Acetyl L homoserine + CoA in the cytosol. Homoserine O trans acetylase (EC 2.3.1.31), no gene assigned.
- O Acetyl L homoserine + Hydrogen sulfide → Acetate + H+ + L-Homocysteine in the cytosol. O acetylhomoserine  thiol  lyase (EC 2.5.1.49), encoded by YH_bin_32_GM002201.

Genes: YH_bin_32_GM000144, YH_bin_32_GM001817, YH_bin_32_GM002201, YH_bin_32_GM002343, YH_bin_32_GM001733, YH_bin_32_GM000273, YH_bin_32_GM002449, YH_bin_32_GM002450, YH_bin_32_GM000208

Subsystem: Methionine Metabolism